fatty acid alpha-oxidation II in an organism or community that the file does not name
Subsystem of Bacteria_sp_5 (MetabioinfomicsLab/Sanguineti_2025_code), a genome-scale metabolic model of an organism or community that the file does not name. It holds 4 reactions and 1 gene.

reaction | equation | compartment | EC | gene rule | PMID
2,5-dioxopentanoate:NADP+ 5-oxidoreductase | H2O + NADP + 2,5-Dioxopentanoate <=> 2 H+ + NADPH + 2-Oxoglutarate | cytosol | 1.2.1.26 | mca_mca_bin_89263_contig_118634_1313_3 | -
3-aminopropanal:NAD+ oxidoreductase | 2 H+ + NADH + beta-Alanine <=> H2O + NAD + 3-Aminopropanal | cytosol | 1.2.1.19, 1.5.1.35 | mca_mca_bin_89263_contig_118634_1313_3 | -
4-aminobutanal:NAD+ 1-oxidoreductase | H2O + NAD + 4-Aminobutanal => 2 H+ + NADH + GABA | cytosol | 1.2.1.19, 1.5.1.35 | mca_mca_bin_89263_contig_118634_1313_3 | -
4-Trimethylammoniobutanal:NAD+ 1-oxidoreductase | H2O + NAD + 4-Trimethylammoniobutanal <=> 2 H+ + NADH + gamma-butyrobetaine | cytosol | 1.2.1.47 | mca_mca_bin_89263_contig_118634_1313_3 | -